One subsystem of SRR9222173.asm1 (Gibbons-Lab/2021_microbiome_course_data), a genome-scale metabolic model of an organism or community that the file does not name: 9 reactions and 5 genes.
The model file names no subsystems; reactions are grouped by the subsystem or pathway that their identifiers have in BiGG, VMH, KEGG or MetaCyc, so a group may be only a fragment of its pathway.

reaction | equation | compartment | EC | gene rule | PMID
FORAMD | Formamide + H2O -> Formate + Ammonium | cytosol | 3.5.1.49 | - | -
Glyoxalate carboligase | 2 Glyoxylate + H+ -> 2 Hydroxy 3 oxopropanoate + CO2 | cytosol | 4.1.1.47 | k141_82_237 | -
2 hydroxy 3 oxopropionate reductase  NAD | (R)-Glycerate + NAD+ <-> 2 Hydroxy 3 oxopropanoate + H+ + NADH | cytosol | 1.1.1.60 | - | -
Gluconokinase | ATP + D Gluconate <-> 6-Phospho-D-gluconate + ADP + H+ | cytosol | 2.7.1.12 | - | -
Inositol catabolic reactions  lumped | 2-Inosose + ATP -> ADP + Dihydroxyacetone phosphate + 2 H+ + Malonate semialdehyde | cytosol | - | k141_77_451 | -
Alpha N arabinofuranosidase | Alpha L Arabinan + 3 H2O -> 3 L-Arabinose | extracellular space | - | k141_26_148 | -
Maltodextrin glucosidase  dextrin | Dextrin + 2 H2O -> 2 D-Glucose | cytosol | - | k141_82_177 | -
B phosphoglucomutase | Beta D glucose 6 phosphate <-> Beta D Glucose 1 phosphate | cytosol | 5.4.2.6 | - | -
Succinate dehydrogenase | FADH2 [cytosol] + 2 H+ [extracellular space] + Menaquinone 7 [cytosol] -> FAD [cytosol] + 2 H+ [cytosol] + Menaquinol 7 [cytosol] | several | - | k141_65_57 | -

Genes: k141_82_237, k141_77_451, k141_26_148, k141_82_177, k141_65_57

Subsystem: Carbohydrates and related molecules